methylglyoxal degradation I in an organism or community that the file does not name
Subsystem of new_model_v2 (LewisLabUCSD/celegans_reconciliation), a genome-scale metabolic model of an organism or community that the file does not name. It holds 5 reactions and 1 gene.

1. Hydroxyacylglutathione hydrolase, EC 3.1.2.6
   H2O + (R)-S-Lactoylglutathione -> H+ + Reduced glutathione + D-Lactate  (mitochondrion)
   Genes: Y17G7B.3
   Note: proteins: Y17G7B.3

2. Hydroxyacylglutathione hydrolase, EC 3.1.2.6
   S-lactoyl-glutathione + H2O -> H+ + D-lactate + Reduced glutathione  (nucleus)
   Genes: Y17G7B.3
   Note: proteins: Y17G7B.3

3. lactoylglutathione lyase, EC 4.4.1.5
   Methylglyoxal + Reduced glutathione -> S-lactoyl-glutathione  (cytosol)

4. Hydroxyacylglutathione hydrolase, EC 3.1.2.6
   H2O + S-lactoyl-glutathione -> H+ + Reduced glutathione + D-Lactate  (cytosol)
   Genes: Y17G7B.3
   Note: proteins: Y17G7B.3

5. DLACTDEHYDROGFAD_RXN_c, EC 1.1.-.-
   D-Lactate + electron-transfer-related quinone -> Pyruvate + electron-transfer-related quinol  (cytosol)